# Vitamin B6 metabolism - Dehalococcoides mccartyi VS
KEGG pathway dev00750
Organism: Dehalococcoides mccartyi VS (Prokaryotes > Bacteria > Chloroflexota > Dehalococcoides)
Genes are placed on KEGG's reference pathway by orthology. The organism may not use every step.
Class: Metabolism > Metabolism of cofactors and vitamins

Reactions
D-Ribose 5-phosphate + D-Glyceraldehyde 3-phosphate + L-Glutamine => Pyridoxal phosphate. D-Ribose 5-phosphate + D-Glyceraldehyde 3-phosphate + L-Glutamine <=> Pyridoxal phosphate + L-Glutamate + 3 H2O + Orthophosphate (R10089, EC 4.3.3.6). Catalysed by pyridoxal 5'-phosphate synthase pdxS subunit: snz (DhcVS_324); pyridoxal 5'-phosphate synthase pdxT subunit: DhcVS_538.
O-Phospho-4-hydroxy-L-threonine => 4-Hydroxy-L-threonine. O-Phospho-4-hydroxy-L-threonine + H2O <=> 4-Hydroxy-L-threonine + Orthophosphate (R05086, EC 4.2.3.1). Catalysed by threonine synthase: thrC (DhcVS_988).

Compounds on the reference map, across all species
Pyridoxal phosphate; L-Glutamine; D-Ribose 5-phosphate; D-Glyceraldehyde 3-phosphate; Succinate semialdehyde; Pyridoxal; Glycolaldehyde; D-Erythrose 4-phosphate; Pyridoxine; Pyridoxamine; Pyridoxine phosphate; Pyridoxamine phosphate; 4-Pyridoxate; 4-Pyridoxolactone; 2-(Acetamidomethylene)succinate; 3-Hydroxy-2-methylpyridine-5-carboxylate; 4-Phospho-D-erythronate; 2-(Hydroxymethyl)-4-oxobutanoate; 3-Hydroxy-2-methylpyridine-4,5-dicarboxylate; 2-(Hydroxymethyl)-3-(acetamidomethylene)succinate; 3-Hydroxy-4-hydroxymethyl-2-methylpyridine-5-carboxylate; 2-Methyl-3-hydroxy-5-formylpyridine-4-carboxylate; Isopyridoxal; 5-Pyridoxolactone; 2-Oxo-3-hydroxy-4-phosphobutanoate; O-Phospho-4-hydroxy-L-threonine; 4-Hydroxy-L-threonine; 2-Amino-3-oxo-4-phosphonooxybutyrate; 3-Amino-2-oxopropyl phosphate

Modules complete in this genome
Pyridoxal phosphate biosynthesis, R5P + glyceraldehyde-3P + glutamine => pyridoxal-P (M00916)

Related pathways
Glycolysis / Gluconeogenesis; Pentose phosphate pathway; Glyoxylate and dicarboxylate metabolism; Butanoate metabolism; Thiamine metabolism
